A KEGG organism pathway
Organism: Actinoplanes sp. SE50 (Prokaryotes > Bacteria > Actinomycetota > Actinoplanes) (part 3 of 8)
Derived from the reference map by orthology, which does not show that the pathway is active here.

## Reaction sequence 35
Step 2: alpha-D-Glucose 6-phosphate <=> D-Glucose 1-phosphate. D-Glucose 1-phosphate <=> alpha-D-Glucose 6-phosphate (R00959, EC 5.4.2.2). Catalysed by phosphoglucomutase: ACWT_2676.
Step 3: D-Glucose 1-phosphate <=> UDP-glucose. UTP + D-Glucose 1-phosphate <=> Diphosphate + UDP-glucose (R00289, EC 2.7.7.9). Catalysed by UTP--glucose-1-phosphate uridylyltransferase: ACWT_7680.

## Reaction sequence 36
Step 1: Glycine + Lipoylprotein <=> [Protein]-S8-aminomethyldihydrolipoyllysine + CO2 (R03425, EC 1.4.4.2). Catalysed by glycine cleavage system P protein (glycine dehydrogenase): ACWT_4283.
Step 2: [Protein]-S8-aminomethyldihydrolipoyllysine + Tetrahydrofolate <=> Dihydrolipoylprotein + 5,10-Methylenetetrahydrofolate + Ammonia (R04125, EC 2.1.2.10). Catalysed by glycine cleavage system T protein (aminomethyltransferase): ACWT_1499, ACWT_4388.
Step 3: Dihydrolipoylprotein <=> Lipoylprotein. Dihydrolipoylprotein + NAD+ <=> Lipoylprotein + NADH + H+ (R03815, EC 1.8.1.4). Catalysed by dihydrolipoyl dehydrogenase: ACWT_1496, ACWT_1931.
Step 4: From the substrate of step 2: Glycine + Tetrahydrofolate <=> Ammonia + 5,10-Methylenetetrahydrofolate. Glycine + Tetrahydrofolate + NAD+ <=> 5,10-Methylenetetrahydrofolate + Ammonia + CO2 + NADH + H+ (R01221, EC 1.4.1.27). Catalysed by glycine cleavage system P protein (glycine dehydrogenase): ACWT_4283; dihydrolipoyl dehydrogenase: ACWT_1496, ACWT_1931; glycine cleavage system T protein (aminomethyltransferase): ACWT_1499, ACWT_4388; glycine cleavage system H protein: ACWT_4944.

## Reaction sequence 37
Step 1: D-Galactose <=> alpha-D-Galactose (R10619, EC 5.1.3.3). Catalysed by aldose 1-epimerase: ACWT_0437, ACWT_4806.
Step 2: alpha-D-Galactose <=> alpha-D-Galactose 1-phosphate. ATP + alpha-D-Galactose <=> ADP + alpha-D-Galactose 1-phosphate (R01092, EC 2.7.1.6). Catalysed by galactokinase: ACWT_7648.
Step 3: alpha-D-Galactose 1-phosphate + UDP-glucose <=> UDP-alpha-D-galactose + D-Glucose 1-phosphate. UDP-glucose + alpha-D-Galactose 1-phosphate <=> D-Glucose 1-phosphate + UDP-alpha-D-galactose (R00955, EC 2.7.7.12). Catalysed by UDPglucose--hexose-1-phosphate uridylyltransferase: ACWT_0784.
Step 4: UDP-alpha-D-galactose <=> UDP-glucose. UDP-glucose <=> UDP-alpha-D-galactose (R00291, EC 5.1.3.2). Catalysed by UDP-glucose 4-epimerase: ACWT_0515, ACWT_7647, ACWT_7740.

## Reaction sequence 38
Step 1: 3-Methyl-2-oxobutanoic acid + Acetyl-CoA <=> alpha-Isopropylmalate. alpha-Isopropylmalate + CoA <=> Acetyl-CoA + 3-Methyl-2-oxobutanoic acid + H2O (R01213, EC 2.3.3.13). Catalysed by 2-isopropylmalate synthase: ACWT_0877, ACWT_0911, ACWT_7226, ACWT_7993.
Step 2: alpha-Isopropylmalate => (2R,3S)-3-Isopropylmalate. alpha-Isopropylmalate <=> 2-Isopropylmaleate + H2O (R03968, EC 4.2.1.33). Catalysed by 3-isopropylmalate/(R)-2-methylmalate dehydratase large subunit: ACWT_7217; 3-isopropylmalate/(R)-2-methylmalate dehydratase small subunit: ACWT_7216. Then: (2R,3S)-3-Isopropylmalate <=> 2-Isopropylmaleate + H2O (R04001, EC 4.2.1.33). Catalysed by 3-isopropylmalate/(R)-2-methylmalate dehydratase large subunit: ACWT_7217; 3-isopropylmalate/(R)-2-methylmalate dehydratase small subunit: ACWT_7216.
Step 3: (2R,3S)-3-Isopropylmalate <=> 4-Methyl-2-oxopentanoate. (2R,3S)-3-Isopropylmalate + NAD+ <=> (2S)-2-Isopropyl-3-oxosuccinate + NADH + H+ (R04426, EC 1.1.1.85). Catalysed by 3-isopropylmalate dehydrogenase: ACWT_7236. Then: 4-Methyl-2-oxopentanoate + CO2 <=> (2S)-2-Isopropyl-3-oxosuccinate (R01652). Non-enzymatic.

## Reaction sequence 39 (genes listed for only part of it)
Step 1: Acetyl-CoA <=> Malonyl-CoA. ATP + Acetyl-CoA + HCO3- <=> ADP + Orthophosphate + Malonyl-CoA (R00742, EC 6.4.1.2). Catalysed by acetyl-CoA carboxylase, biotin carboxylase subunit: ACWT_0029; acetyl-CoA carboxylase biotin carboxyl carrier protein: ACWT_7436; acetyl-CoA/propionyl-CoA/long-chain acyl-CoA carboxylase, biotin carboxylase, biotin carboxyl carrier protein: ACWT_7596; acetyl-CoA/propionyl-CoA carboxylase carboxyl transferase subunit: ACWT_1400.
Step 2: Malonyl-CoA <=> Malonyl-[acyl-carrier protein]. Malonyl-CoA + Acyl-carrier protein <=> CoA + Malonyl-[acyl-carrier protein] (R01626, EC 2.3.1.39). Catalysed by [acyl-carrier-protein] S-malonyltransferase: ACWT_1404, ACWT_5950.
Step 3: From the substrate of step 1: Acetyl-CoA <=> Acetyl-[acyl-carrier protein]. Reaction R01624. No gene is listed for this step.
Step 4: Acetyl-[acyl-carrier protein] + Malonyl-[acyl-carrier protein] <=> Acetoacetyl-[acp]. Acetyl-[acyl-carrier protein] + Malonyl-[acyl-carrier protein] <=> Acetoacetyl-[acp] + CO2 + Acyl-carrier protein (R04355, EC 2.3.1.179). Catalysed by 3-oxoacyl-[acyl-carrier-protein] synthase II: ACWT_1401, ACWT_4898, ACWT_6015.
- Alternative to steps 3-4: Acetyl-CoA + Malonyl-[acyl-carrier protein] <=> Acetoacetyl-[acp]. Acetyl-CoA + Malonyl-[acyl-carrier protein] <=> Acetoacetyl-[acp] + CoA + CO2 (R10707, EC 2.3.1.180). Catalysed by 3-oxoacyl-[acyl-carrier-protein] synthase III: ACWT_1403, ACWT_4601.

## Reaction sequence 40
Step 1: D-Glucose 1-phosphate <=> dTDP-glucose. dTTP + D-Glucose 1-phosphate <=> Diphosphate + dTDP-glucose (R02328, EC 2.7.7.24). Catalysed by glucose-1-phosphate thymidylyltransferase: ACWT_2970, ACWT_3554.
Step 2: dTDP-glucose <=> dTDP-4-oxo-6-deoxy-D-glucose. dTDP-glucose <=> dTDP-4-oxo-6-deoxy-D-glucose + H2O (R06513, EC 4.2.1.46). Catalysed by dTDP-glucose 4,6-dehydratase: ACWT_2969, ACWT_3553.
Step 3: dTDP-4-oxo-6-deoxy-D-glucose <=> dTDP-4-dehydro-beta-L-rhamnose (R06514, EC 5.1.3.13). Catalysed by dTDP-4-dehydrorhamnose 3,5-epimerase: ACWT_2971.
Step 4: dTDP-4-dehydro-beta-L-rhamnose <=> dTDP-L-rhamnose. dTDP-L-rhamnose + NADP+ <=> dTDP-4-dehydro-beta-L-rhamnose + NADPH + H+ (R02777, EC 1.1.1.133). Catalysed by dTDP-4-dehydrorhamnose reductase: ACWT_2968, ACWT_3055, ACWT_4162.

## Reaction sequence 41 (genes listed for only part of it)
Step 1: D-Glucose 1-phosphate <=> UDP-glucose. Reaction R00289 (ACWT_7680), as in step 3 of reaction sequence 35.
Step 2: UDP-glucose <=> Amylose. UDP-glucose + Amylose <=> UDP + Amylose (R00292, EC 2.4.1.11). Catalysed by glycogen synthase: ACWT_2158, ACWT_6495.
Step 3: From the substrate of step 1: D-Glucose 1-phosphate <=> ADP-glucose. ATP + D-Glucose 1-phosphate <=> Diphosphate + ADP-glucose (R00948, EC 2.7.7.27). Catalysed by glucose-1-phosphate adenylyltransferase: ACWT_4965.
Step 4: ADP-glucose <=> Amylose. Reaction R02421. No gene is listed for this step.
Step 5: Amylose <=> Starch (R02110, EC 2.4.1.18). Catalysed by 1,4-alpha-glucan branching enzyme: ACWT_5089, ACWT_5202.

## Reaction sequence 42
Step 1: Octanoyl-[acp] <=> [Lipoyl-carrier protein E2]-N6-octanoyl-L-lysine. Octanoyl-[acp] + Lipoyl-carrier protein E2 <=> [Lipoyl-carrier protein E2]-N6-octanoyl-L-lysine + Acyl-carrier protein (R12427, EC 2.3.1.181). Catalysed by lipoyl(octanoyl) transferase: ACWT_1492.
Step 2: [Lipoyl-carrier protein E2]-N6-octanoyl-L-lysine <=> Enzyme N6-(dihydrolipoyl)lysine. [Lipoyl-carrier protein E2]-N6-octanoyl-L-lysine + [Fe-S] cluster scaffold protein carrying a [4Fe-4S]2+ cluster + 2 S-Adenosyl-L-methionine + 2 Reduced [2Fe-2S] ferredoxin + 8 H+ <=> Enzyme N6-(dihydrolipoyl)lysine + [Fe-S] cluster scaffold protein + 2 Hydrogen sulfide + 4 Fe2+ + 2 L-Methionine + 2 5'-Deoxyadenosine + 2 Oxidized [2Fe-2S] ferredoxin (R12423, EC 2.8.1.8). Catalysed by lipoyl synthase: ACWT_1489.
Step 3: From the substrate of step 1: Octanoyl-[acp] <=> [Glycine cleavage system H]-N6-octanoyl-L-lysine. Octanoyl-[acp] + Glycine cleavage system H <=> [Glycine cleavage system H]-N6-octanoyl-L-lysine + Acyl-carrier protein (R12428, EC 2.3.1.181). Catalysed by lipoyl(octanoyl) transferase: ACWT_1492.
Step 4: [Glycine cleavage system H]-N6-octanoyl-L-lysine <=> Dihydrolipoylprotein. [Glycine cleavage system H]-N6-octanoyl-L-lysine + [Fe-S] cluster scaffold protein carrying a [4Fe-4S]2+ cluster + 2 S-Adenosyl-L-methionine + 2 Reduced [2Fe-2S] ferredoxin + 8 H+ <=> Dihydrolipoylprotein + [Fe-S] cluster scaffold protein + 2 Hydrogen sulfide + 4 Fe2+ + 2 L-Methionine + 2 5'-Deoxyadenosine + 2 Oxidized [2Fe-2S] ferredoxin (R12424, EC 2.8.1.8). Catalysed by lipoyl synthase: ACWT_1489.

## Reaction sequence 43
Step 1: L-Ornithine <=> L-Glutamate 5-semialdehyde. L-Ornithine + 2-Oxoglutarate <=> L-Glutamate 5-semialdehyde + L-Glutamate (R00667, EC 2.6.1.13). Catalysed by ornithine--oxo-acid transaminase: ACWT_7402.
Step 2: L-Glutamate 5-semialdehyde <=> (S)-1-Pyrroline-5-carboxylate. L-Glutamate 5-semialdehyde <=> (S)-1-Pyrroline-5-carboxylate + H2O (R03314). Non-enzymatic.
Step 3: (S)-1-Pyrroline-5-carboxylate <=> L-Proline. L-Proline + NAD+ <=> (S)-1-Pyrroline-5-carboxylate + NADH + H+ (R01248, EC 1.5.1.2). Catalysed by pyrroline-5-carboxylate reductase: ACWT_1565. Alternatively: L-Proline + NADP+ <=> (S)-1-Pyrroline-5-carboxylate + NADPH + H+ (R01251, EC 1.5.1.2). Catalysed by pyrroline-5-carboxylate reductase: ACWT_1565.
Step 4: L-Proline <=> (S)-1-Pyrroline-5-carboxylate. L-Proline + Quinone <=> (S)-1-Pyrroline-5-carboxylate + Hydroquinone (R01253, EC 1.5.5.2). Catalysed by proline dehydrogenase: ACWT_7743; RHH-type transcriptional regulator, proline utilization regulon repressor / proline dehydrogenase / delta 1-pyrroline-5-carboxylate dehydrogenase: ACWT_5344.

## Reaction sequence 44
Step 1: Dimethylallyl diphosphate + Isopentenyl diphosphate <=> Geranyl diphosphate. Dimethylallyl diphosphate + Isopentenyl diphosphate <=> Diphosphate + Geranyl diphosphate (R01658, EC 2.5.1.1). Catalysed by geranylgeranyl diphosphate synthase, type I: ACWT_0140, ACWT_1586, ACWT_3818.
Step 2: Geranyl diphosphate + Isopentenyl diphosphate <=> trans,trans-Farnesyl diphosphate. Geranyl diphosphate + Isopentenyl diphosphate <=> Diphosphate + trans,trans-Farnesyl diphosphate (R02003, EC 2.5.1.10). Catalysed by geranylgeranyl diphosphate synthase, type I: ACWT_0140, ACWT_1586, ACWT_3818.
Step 3: trans,trans-Farnesyl diphosphate + Isopentenyl diphosphate <=> Geranylgeranyl diphosphate. trans,trans-Farnesyl diphosphate + Isopentenyl diphosphate <=> Diphosphate + Geranylgeranyl diphosphate (R02061, EC 2.5.1.29). Catalysed by geranylgeranyl diphosphate synthase, type I: ACWT_0140, ACWT_1586, ACWT_3818.

## Reaction sequence 45
Step 1: L-Glutamate <=> L-Glutamyl 5-phosphate. ATP + L-Glutamate <=> ADP + L-Glutamyl 5-phosphate (R00239, EC 2.7.2.11). Catalysed by glutamate 5-kinase: ACWT_0611.
Step 2: L-Glutamyl 5-phosphate <=> L-Glutamate 5-semialdehyde. L-Glutamate 5-semialdehyde + Orthophosphate + NADP+ <=> L-Glutamyl 5-phosphate + NADPH + H+ (R03313, EC 1.2.1.41). Catalysed by glutamate-5-semialdehyde dehydrogenase: ACWT_0610.
Step 3: L-Glutamate 5-semialdehyde <=> (S)-1-Pyrroline-5-carboxylate. L-Glutamate 5-semialdehyde <=> (S)-1-Pyrroline-5-carboxylate + H2O (R03314). Non-enzymatic.
Step 4: (S)-1-Pyrroline-5-carboxylate <=> L-Proline. Reaction R01251 (ACWT_1565), as in step 3 of reaction sequence 43.

## Reaction sequence 46
Step 1: Pyruvate + Thiamin diphosphate => 2-(alpha-Hydroxyethyl)thiamine diphosphate. Pyruvate + Thiamin diphosphate <=> 2-(alpha-Hydroxyethyl)thiamine diphosphate + CO2 (R00014, EC 1.2.4.1, 2.2.1.6). Catalysed by pyruvate dehydrogenase E1 component: ACWT_1410, ACWT_4384; acetolactate synthase I/II/III large subunit: ACWT_7241; acetolactate synthase I/III small subunit: ACWT_7240.
Step 2: 2-(alpha-Hydroxyethyl)thiamine diphosphate + Enzyme N6-(lipoyl)lysine <=> [Dihydrolipoyllysine-residue acetyltransferase] S-acetyldihydrolipoyllysine + Thiamin diphosphate (R03270, EC 1.2.4.1). Catalysed by pyruvate dehydrogenase E1 component: ACWT_1410, ACWT_4384.
Step 3: [Dihydrolipoyllysine-residue acetyltransferase] S-acetyldihydrolipoyllysine => Acetyl-CoA + Enzyme N6-(dihydrolipoyl)lysine. Acetyl-CoA + Enzyme N6-(dihydrolipoyl)lysine <=> CoA + [Dihydrolipoyllysine-residue acetyltransferase] S-acetyldihydrolipoyllysine (R02569, EC 2.3.1.12). Catalysed by pyruvate dehydrogenase E2 component (dihydrolipoyllysine-residue acetyltransferase): ACWT_1495.
- Alternative to steps 1-3: Pyruvate <=> Acetyl-CoA. Pyruvate + CoA + NAD+ <=> Acetyl-CoA + CO2 + NADH + H+ (R00209, EC 1.2.1.104). Catalysed by pyruvate dehydrogenase E1 component: ACWT_1410, ACWT_4384; dihydrolipoyl dehydrogenase: ACWT_1496, ACWT_1931; pyruvate dehydrogenase E2 component (dihydrolipoyllysine-residue acetyltransferase): ACWT_1495. Alternatively: 2 Reduced ferredoxin + Acetyl-CoA + CO2 + 2 H+ <=> 2 Oxidized ferredoxin + Pyruvate + CoA (R01196, EC 1.2.7.11). Catalysed by 2-oxoglutarate/2-oxoacid ferredoxin oxidoreductase subunit alpha: ACWT_7721; 2-oxoglutarate/2-oxoacid ferredoxin oxidoreductase subunit beta: ACWT_7722.
Step 4: Enzyme N6-(dihydrolipoyl)lysine <=> Enzyme N6-(lipoyl)lysine. Reaction R07618 (ACWT_1496, ACWT_1931), as in step 6 of reaction sequence 2.

## Reaction sequence 47
Step 1: Phosphatidate <=> CDP-diacylglycerol. CTP + Phosphatidate <=> Diphosphate + CDP-diacylglycerol (R01799, EC 2.7.7.41). Catalysed by phosphatidate cytidylyltransferase: ACWT_7127.
Step 2: CDP-diacylglycerol <=> Phosphatidylserine. CDP-diacylglycerol + L-Serine <=> CMP + Phosphatidylserine (R01800, EC 2.7.8.8). Catalysed by CDP-diacylglycerol---serine O-phosphatidyltransferase: ACWT_0759.
Step 3: Phosphatidylserine <=> Phosphatidylethanolamine. Phosphatidylserine <=> Phosphatidylethanolamine + CO2 (R02055, EC 4.1.1.65). Catalysed by phosphatidylserine decarboxylase: ACWT_0760.

## Reaction sequence 48
Step 1: D-Fructose 6-phosphate <=> D-Mannose 6-phosphate. D-Mannose 6-phosphate <=> D-Fructose 6-phosphate (R00772, EC 5.3.1.8). Catalysed by mannose-6-phosphate isomerase: ACWT_0945, ACWT_6088; glucose/mannose-6-phosphate isomerase: ACWT_0943.
Step 2: D-Mannose 6-phosphate <=> D-Mannose 1-phosphate (R01818, EC 5.4.2.8). Catalysed by phosphomannomutase: ACWT_0941, ACWT_7609.
Step 3: D-Mannose 1-phosphate <=> GDP-mannose. GTP + D-Mannose 1-phosphate <=> Diphosphate + GDP-mannose (R00885, EC 2.7.7.13). Catalysed by mannose-1-phosphate guanylyltransferase: ACWT_0926.

## Reaction sequence 49
Step 1: Acetyl-CoA <=> Acetyl phosphate. Acetyl-CoA + Orthophosphate <=> CoA + Acetyl phosphate (R00230, EC 2.3.1.8). Catalysed by phosphate acetyltransferase: ACWT_7417.
Step 2: Acetyl phosphate <=> Acetate. ATP + Acetate <=> ADP + Acetyl phosphate (R00315, EC 2.7.2.1). Catalysed by acetate kinase: ACWT_7418.

## Reaction sequence 50 (genes listed for only part of it)
Step 1: Acetyl-CoA <=> Pyruvate. Reaction R01196 (ACWT_7721, ACWT_7722), as in the alternative to steps 1-3 of reaction sequence 46.
Step 2: Pyruvate <=> Phosphoenolpyruvate. ATP + Pyruvate + Orthophosphate <=> AMP + Phosphoenolpyruvate + Diphosphate (R00206, EC 2.7.9.1). Catalysed by pyruvate, orthophosphate dikinase: ACWT_2471.
Step 3: Phosphoenolpyruvate <=> Oxaloacetate. Orthophosphate + Oxaloacetate <=> H2O + Phosphoenolpyruvate + CO2 (R00345, EC 4.1.1.31). Catalysed by phosphoenolpyruvate carboxylase: ACWT_0808.
Step 4: Oxaloacetate <=> (S)-Malate. Reaction R00342 (ACWT_2255), as in step 10 of reaction sequence 2.
Step 5: (S)-Malate <=> Fumarate. Reaction R01082 (ACWT_7894, ACWT_7891), as in step 9 of reaction sequence 2.
Step 6: Fumarate <=> Succinate. Reaction R02164 (ACWT_1600, ACWT_7524, ACWT_1599, ACWT_7525, ACWT_1601), as in step 8 of reaction sequence 2.
Step 7: Succinate <=> Succinyl-CoA. Reaction R00405 (ACWT_0777, ACWT_0776), as in step 7 of reaction sequence 2.
Step 8: Succinyl-CoA <=> 2-Oxoglutarate. Reaction R01197 (ACWT_7721, ACWT_7722), as in the alternative to steps 4-5 of reaction sequence 2.
Step 9: 2-Oxoglutarate <=> Isocitrate. Reaction R00267 (ACWT_0783), as in step 3 of reaction sequence 2.
Step 10: Isocitrate <=> cis-Aconitate. Reaction R01900 (ACWT_1780), as in step 2 of reaction sequence 2.
Step 11: cis-Aconitate <=> Citrate. Reaction R01325 (ACWT_1780), as in step 2 of reaction sequence 2.
Step 12: Citrate <=> (3S)-Citryl-CoA. Reaction R01322. No gene is listed for this step.
Step 13: (3S)-Citryl-CoA <=> Oxaloacetate + Acetyl-CoA. Reaction R00354. No gene is listed for this step.

## Reaction sequence 51
Step 1: Uroporphyrinogen III <=> Precorrin 2. Reaction R03194 (ACWT_1187, ACWT_7730), as in step 6 of reaction sequence 16.
Step 2: Precorrin 2 <=> Precorrin 3A. S-Adenosyl-L-methionine + Precorrin 2 <=> S-Adenosyl-L-homocysteine + Precorrin 3A + H+ (R03948, EC 2.1.1.130). Catalysed by precorrin-2 C20-methyltransferase / precorrin-3B C17-methyltransferase: ACWT_6770.
Step 3: Precorrin 3A <=> Precorrin 3B. Precorrin 3A + Oxygen + NADH + H+ <=> Precorrin 3B + NAD+ + H2O (R05217, EC 1.14.13.83). Catalysed by precorrin-3B synthase: ACWT_6768.
Step 4: Precorrin 3B <=> Precorrin 4. S-Adenosyl-L-methionine + Precorrin 3B <=> S-Adenosyl-L-homocysteine + Precorrin 4 (R05180, EC 2.1.1.131). Catalysed by precorrin-2 C20-methyltransferase / precorrin-3B C17-methyltransferase: ACWT_6770.
Step 5: Precorrin 4 <=> Precorrin 5. S-Adenosyl-L-methionine + Precorrin 4 <=> S-Adenosyl-L-homocysteine + Precorrin 5 (R05181, EC 2.1.1.133). Catalysed by precorrin-4/cobalt-precorrin-4 C11-methyltransferase: ACWT_6863.
Step 6: Precorrin 5 <=> Precorrin 6X. Precorrin 6X + Acetate + S-Adenosyl-L-homocysteine <=> Precorrin 5 + S-Adenosyl-L-methionine + H2O (R05219, EC 2.1.1.152). Catalysed by precorrin-6A synthase: ACWT_6764.
Step 7: Precorrin 6X <=> Precorrin 6Y. Precorrin 6Y + NADP+ <=> Precorrin 6X + NADPH + H+ (R05150, EC 1.3.1.54). Catalysed by precorrin-6A/cobalt-precorrin-6A reductase: ACWT_6864.
Step 8: Precorrin 6Y <=> Precorrin 8X. 2 S-Adenosyl-L-methionine + Precorrin 6Y <=> 2 S-Adenosyl-L-homocysteine + Precorrin 8X + CO2 (R05149, EC 2.1.1.132). Catalysed by precorrin-6B C5,15-methyltransferase / cobalt-precorrin-6B C5,C15-methyltransferase: ACWT_6862.
Step 9: Precorrin 8X <=> Hydrogenobyrinate (R05177, EC 5.4.99.61). Catalysed by precorrin-8X/cobalt-precorrin-8 methylmutase: ACWT_6769.
Step 10: Hydrogenobyrinate <=> Hydrogenobyrinate a,c diamide. Hydrogenobyrinate + 2 L-Glutamine + 2 ATP + 2 H2O <=> Hydrogenobyrinate a,c diamide + 2 Orthophosphate + 2 L-Glutamate + 2 ADP (R05224, EC 6.3.5.9). Catalysed by cobyrinic acid a,c-diamide synthase: ACWT_1182, ACWT_5172.
Step 11: Hydrogenobyrinate a,c diamide <=> Cob(II)yrinate a,c diamide. Hydrogenobyrinate a,c diamide + Cobalt ion + ATP + H2O <=> Cob(II)yrinate a,c diamide + Orthophosphate + ADP + H+ (R05227, EC 6.6.1.2). Catalysed by cobaltochelatase CobN: ACWT_6767.

## Reaction sequence 52 (genes listed for only part of it)
Step 1: GTP <=> 2,5-Diamino-6-(5-phospho-D-ribosylamino)pyrimidin-4(3H)-one. GTP + 4 H2O <=> Formate + 2,5-Diamino-6-(5-phospho-D-ribosylamino)pyrimidin-4(3H)-one + 2 Orthophosphate (R00425, EC 3.5.4.25). Catalysed by GTP cyclohydrolase II: ACWT_0560, ACWT_2476; 3,4-dihydroxy 2-butanone 4-phosphate synthase / GTP cyclohydrolase II: ACWT_6321.
Step 2: 2,5-Diamino-6-(5-phospho-D-ribosylamino)pyrimidin-4(3H)-one <=> 5-Amino-6-(5'-phosphoribosylamino)uracil. 2,5-Diamino-6-(5-phospho-D-ribosylamino)pyrimidin-4(3H)-one + H2O <=> 5-Amino-6-(5'-phosphoribosylamino)uracil + Ammonia (R03459, EC 3.5.4.26). Catalysed by diaminohydroxyphosphoribosylaminopyrimidine deaminase / 5-amino-6-(5-phosphoribosylamino)uracil reductase: ACWT_6323.
Step 3: 5-Amino-6-(5'-phosphoribosylamino)uracil <=> 5-Amino-6-(5'-phospho-D-ribitylamino)uracil. 5-Amino-6-(5'-phospho-D-ribitylamino)uracil + NADP+ <=> 5-Amino-6-(5'-phosphoribosylamino)uracil + NADPH + H+ (R03458, EC 1.1.1.193). Catalysed by diaminohydroxyphosphoribosylaminopyrimidine deaminase / 5-amino-6-(5-phosphoribosylamino)uracil reductase: ACWT_6323.
Step 4: 5-Amino-6-(5'-phospho-D-ribitylamino)uracil <=> 5-Amino-6-(1-D-ribitylamino)uracil. Reaction R07280. No gene is listed for this step.
Step 5: New starting compound: D-Ribulose 5-phosphate <=> L-3,4-Dihydroxybutan-2-one 4-phosphate. D-Ribulose 5-phosphate <=> L-3,4-Dihydroxybutan-2-one 4-phosphate + Formate (R07281, EC 4.1.99.12). Catalysed by 3,4-dihydroxy 2-butanone 4-phosphate synthase / GTP cyclohydrolase II: ACWT_6321.
Step 6: 5-Amino-6-(1-D-ribitylamino)uracil + L-3,4-Dihydroxybutan-2-one 4-phosphate <=> 6,7-Dimethyl-8-(D-ribityl)lumazine. 5-Amino-6-(1-D-ribitylamino)uracil + L-3,4-Dihydroxybutan-2-one 4-phosphate <=> 6,7-Dimethyl-8-(D-ribityl)lumazine + 2 H2O + Orthophosphate (R04457, EC 2.5.1.78). Catalysed by 6,7-dimethyl-8-ribityllumazine synthase: ACWT_6320.
Step 7: 6,7-Dimethyl-8-(D-ribityl)lumazine <=> Riboflavin. 2 6,7-Dimethyl-8-(D-ribityl)lumazine <=> Riboflavin + 5-Amino-6-(1-D-ribitylamino)uracil (R00066, EC 2.5.1.9). Catalysed by riboflavin synthase: ACWT_6322.
Step 8: Riboflavin <=> FMN. ATP + Riboflavin <=> ADP + FMN (R00549, EC 2.7.1.26). Catalysed by riboflavin kinase / FMN adenylyltransferase: ACWT_7075.
Step 9: FMN <=> FAD. ATP + FMN <=> Diphosphate + FAD (R00161, EC 2.7.7.2). Catalysed by riboflavin kinase / FMN adenylyltransferase: ACWT_7075.

## Reaction sequence 53 (genes listed for only part of it)
Step 1: L-Aspartate <=> 4-Phospho-L-aspartate. Reaction R00480 (ACWT_7991), as in step 1 of reaction sequence 9.
Step 2: 4-Phospho-L-aspartate <=> L-Aspartate 4-semialdehyde. Reaction R02291 (ACWT_1437, ACWT_7990), as in step 2 of reaction sequence 9.
Step 3: L-Aspartate 4-semialdehyde <=> L-Homoserine. Reaction R01773 (ACWT_7347), as in step 3 of reaction sequence 21. Alternatively: Reaction R01775 (ACWT_7347), as in step 3 of reaction sequence 21.
Step 4: L-Homoserine <=> O-Succinyl-L-homoserine. Reaction R01777. No gene is listed for this step.
Step 5: O-Succinyl-L-homoserine <=> L-Cystathionine. O-Succinyl-L-homoserine + L-Cysteine <=> L-Cystathionine + Succinate (R03260, EC 2.5.1.48). Catalysed by cystathionine gamma-synthase: ACWT_0847, ACWT_0920.
Step 6: From the product of step 3: L-Homoserine <=> O-Phospho-L-homoserine. Reaction R01771 (ACWT_7341), as in step 4 of reaction sequence 21.
Step 7: O-Phospho-L-homoserine <=> L-Cystathionine. Reaction R13363. No gene is listed for this step.
Step 8: L-Cystathionine <=> L-Homocysteine. L-Cystathionine + H2O <=> L-Homocysteine + Ammonia + Pyruvate (R01286, EC 4.4.1.13). Catalysed by cysteine-S-conjugate beta-lyase: ACWT_0249.
Step 9: L-Homocysteine <=> L-Methionine. 5-Methyltetrahydrofolate + L-Homocysteine <=> Tetrahydrofolate + L-Methionine (R00946, EC 2.1.1.13). Catalysed by 5-methyltetrahydrofolate--homocysteine methyltransferase: ACWT_1825.

## Reaction sequence 54 (genes listed for only part of it)
Step 1: L-Leucine <=> 4-Methyl-2-oxopentanoate. L-Leucine + 2-Oxoglutarate <=> 4-Methyl-2-oxopentanoate + L-Glutamate (R01090, EC 2.6.1.42). Catalysed by branched-chain amino acid aminotransferase: ACWT_7235.
Step 2: 4-Methyl-2-oxopentanoate + Enzyme N6-(lipoyl)lysine => [Dihydrolipoyllysine-residue (2-methylpropanoyl)transferase] S-(3-methylbutanoyl)dihydrolipoyllysine. 4-Methyl-2-oxopentanoate + Thiamin diphosphate <=> 3-Methyl-1-hydroxybutyl-ThPP + CO2 (R07601, EC 1.2.4.4). Catalysed by 2-oxoisovalerate dehydrogenase E1 component subunit alpha: ACWT_0080, ACWT_4736; 2-oxoisovalerate dehydrogenase E1 component subunit beta: ACWT_0079, ACWT_4735; 2-oxoisovalerate dehydrogenase E1 component: ACWT_1412. Then: 3-Methyl-1-hydroxybutyl-ThPP + Enzyme N6-(lipoyl)lysine <=> [Dihydrolipoyllysine-residue (2-methylpropanoyl)transferase] S-(3-methylbutanoyl)dihydrolipoyllysine + Thiamin diphosphate (R07602, EC 1.2.4.4). Catalysed by 2-oxoisovalerate dehydrogenase E1 component subunit alpha: ACWT_0080, ACWT_4736; 2-oxoisovalerate dehydrogenase E1 component subunit beta: ACWT_0079, ACWT_4735; 2-oxoisovalerate dehydrogenase E1 component: ACWT_1412.
Step 3: [Dihydrolipoyllysine-residue (2-methylpropanoyl)transferase] S-(3-methylbutanoyl)dihydrolipoyllysine <=> 3-Methylbutanoyl-CoA + Enzyme N6-(dihydrolipoyl)lysine. 3-Methylbutanoyl-CoA + Enzyme N6-(dihydrolipoyl)lysine <=> CoA + [Dihydrolipoyllysine-residue (2-methylpropanoyl)transferase] S-(3-methylbutanoyl)dihydrolipoyllysine (R04097, EC 2.3.1.168). Catalysed by 2-oxoisovalerate dehydrogenase E2 component (dihydrolipoyl transacylase): ACWT_0078, ACWT_4734.
Step 4: Enzyme N6-(dihydrolipoyl)lysine <=> Enzyme N6-(lipoyl)lysine. Reaction R07618 (ACWT_1496, ACWT_1931), as in step 6 of reaction sequence 2.
Step 5: From the product of step 3: 3-Methylbutanoyl-CoA <=> 3-Methylcrotonyl-CoA. 3-Methylbutanoyl-CoA + FAD <=> 3-Methylcrotonyl-CoA + FADH2 (R04095, EC 1.3.8.7). Catalysed by acyl-CoA dehydrogenase: ACWT_2004, ACWT_2375, ACWT_5610, ACWT_6109, ACWT_7537.
Step 6: 3-Methylcrotonyl-CoA <=> 3-Methylglutaconyl-CoA. Reaction R04138. No gene is listed for this step.
Step 7: 3-Methylglutaconyl-CoA <=> (S)-3-Hydroxy-3-methylglutaryl-CoA. Reaction R02085. No gene is listed for this step.
Step 8: (S)-3-Hydroxy-3-methylglutaryl-CoA <=> Acetoacetate. (S)-3-Hydroxy-3-methylglutaryl-CoA <=> Acetyl-CoA + Acetoacetate (R01360, EC 4.1.3.4). Catalysed by hydroxymethylglutaryl-CoA lyase: ACWT_0030.

## Reaction sequence 55 (genes listed for only part of it)
Step 1: Cob(II)yrinate a,c diamide <=> Adenosyl cobyrinate a,c diamide. 2 ATP + 2 Cob(II)yrinate a,c diamide + [Reduced NADPH---hemoprotein reductase] <=> 2 Triphosphate + 2 Adenosyl cobyrinate a,c diamide + [Oxidized NADPH---hemoprotein reductase] (R12184, EC 2.5.1.17). Catalysed by cob(I)alamin adenosyltransferase: ACWT_7309; cob(I)alamin adenosyltransferase: ACWT_5173.
Step 2: Adenosyl cobyrinate a,c diamide <=> Adenosyl cobyrinate hexaamide. Adenosyl cobyrinate a,c diamide + 4 L-Glutamine + 4 ATP + 4 H2O <=> Adenosyl cobyrinate hexaamide + 4 L-Glutamate + 4 Orthophosphate + 4 ADP (R05225, EC 6.3.5.10). Catalysed by adenosylcobyric acid synthase: ACWT_1174.
Step 3: Adenosyl cobyrinate hexaamide <=> Adenosyl cobinamide. ATP + Adenosyl cobyrinate hexaamide + (R)-1-Aminopropan-2-ol <=> ADP + Orthophosphate + Adenosyl cobinamide (R07302, EC 6.3.1.10). Catalysed by adenosylcobinamide-phosphate synthase: ACWT_1173.
Step 4: Adenosyl cobinamide <=> Adenosyl cobinamide phosphate. Reaction R05221 or R06558. No gene is listed for this step.
- Alternative to steps 3-4: Adenosyl cobyrinate hexaamide <=> Adenosyl cobinamide phosphate. Adenosyl cobyrinate hexaamide + D-1-Aminopropan-2-ol O-phosphate + ATP <=> Adenosyl cobinamide phosphate + ADP + Orthophosphate (R06529, EC 6.3.1.10). Catalysed by adenosylcobinamide-phosphate synthase: ACWT_1173.
Step 5: Adenosyl cobinamide phosphate <=> Adenosine-GDP-cobinamide. Reaction R05222. No gene is listed for this step.
Step 6: New starting compound: Dimethylbenzimidazole <=> N1-(5-Phospho-alpha-D-ribosyl)-5,6-dimethylbenzimidazole. Nicotinate D-ribonucleotide + Dimethylbenzimidazole <=> Nicotinate + N1-(5-Phospho-alpha-D-ribosyl)-5,6-dimethylbenzimidazole + H+ (R04148, EC 2.4.2.21). Catalysed by nicotinate-nucleotide--dimethylbenzimidazole phosphoribosyltransferase: ACWT_1186, ACWT_1501.
Step 7: N1-(5-Phospho-alpha-D-ribosyl)-5,6-dimethylbenzimidazole <=> alpha-Ribazole. N1-(5-Phospho-alpha-D-ribosyl)-5,6-dimethylbenzimidazole + H2O <=> alpha-Ribazole + Orthophosphate (R04594, EC 3.1.3.73). Catalysed by ribonuclease H / adenosylcobalamin/alpha-ribazole phosphatase: ACWT_1424.
Step 8: Adenosine-GDP-cobinamide + alpha-Ribazole <=> Cobamide coenzyme. Cobamide coenzyme + GMP <=> Adenosine-GDP-cobinamide + alpha-Ribazole (R05223, EC 2.7.8.26). Catalysed by adenosylcobinamide-GDP ribazoletransferase: ACWT_1500.

## Reaction sequence 56 (genes listed for only part of it)
Step 1: Phosphoenolpyruvate + D-Erythrose 4-phosphate <=> 2-Dehydro-3-deoxy-D-arabino-heptonate 7-phosphate. Phosphoenolpyruvate + D-Erythrose 4-phosphate + H2O <=> 2-Dehydro-3-deoxy-D-arabino-heptonate 7-phosphate + Orthophosphate (R01826, EC 2.5.1.54). Catalysed by 3-deoxy-7-phosphoheptulonate synthase: ACWT_0575, ACWT_1576.
Step 2: 2-Dehydro-3-deoxy-D-arabino-heptonate 7-phosphate <=> 3-Dehydroquinate. 2-Dehydro-3-deoxy-D-arabino-heptonate 7-phosphate <=> 3-Dehydroquinate + Orthophosphate (R03083, EC 4.2.3.4). Catalysed by 3-dehydroquinate synthase: ACWT_6350.
Step 3: 3-Dehydroquinate <=> 3-Dehydroshikimate. 3-Dehydroquinate <=> 3-Dehydroshikimate + H2O (R03084, EC 4.2.1.10). Catalysed by 3-dehydroquinate dehydratase II: ACWT_6349.
Step 4: 3-Dehydroshikimate <=> Shikimate. Reaction R02413. No gene is listed for this step.
Step 5: Shikimate <=> Shikimate 3-phosphate. ATP + Shikimate <=> ADP + Shikimate 3-phosphate (R02412, EC 2.7.1.71). Catalysed by shikimate kinase: ACWT_6351.
Step 6: Shikimate 3-phosphate <=> 5-O-(1-Carboxyvinyl)-3-phosphoshikimate. Phosphoenolpyruvate + Shikimate 3-phosphate <=> Orthophosphate + 5-O-(1-Carboxyvinyl)-3-phosphoshikimate (R03460, EC 2.5.1.19). Catalysed by 3-phosphoshikimate 1-carboxyvinyltransferase: ACWT_7442.
Step 7: 5-O-(1-Carboxyvinyl)-3-phosphoshikimate <=> Chorismate. 5-O-(1-Carboxyvinyl)-3-phosphoshikimate <=> Chorismate + Orthophosphate (R01714, EC 4.2.3.5). Catalysed by chorismate synthase: ACWT_6352.

## Reaction sequence 57
Step 1: Chorismate <=> Anthranilate. Chorismate + Ammonia <=> Anthranilate + Pyruvate + H2O (R00985, EC 4.1.3.27). Catalysed by anthranilate synthase component I: ACWT_1681. Alternatively: Chorismate + L-Glutamine <=> Anthranilate + Pyruvate + L-Glutamate (R00986, EC 4.1.3.27). Catalysed by anthranilate synthase component I: ACWT_1681.
Step 2: Anthranilate <=> N-(5-Phospho-D-ribosyl)anthranilate. N-(5-Phospho-D-ribosyl)anthranilate + Diphosphate <=> Anthranilate + 5-Phospho-alpha-D-ribose 1-diphosphate (R01073, EC 2.4.2.18). Catalysed by anthranilate phosphoribosyltransferase: ACWT_1523.
Step 3: N-(5-Phospho-D-ribosyl)anthranilate <=> 1-(2-Carboxyphenylamino)-1-deoxy-D-ribulose 5-phosphate (R03509, EC 5.3.1.24). Catalysed by phosphoribosyl isomerase A: ACWT_1662.
Step 4: 1-(2-Carboxyphenylamino)-1-deoxy-D-ribulose 5-phosphate <=> Indoleglycerol phosphate. 1-(2-Carboxyphenylamino)-1-deoxy-D-ribulose 5-phosphate <=> Indoleglycerol phosphate + CO2 + H2O (R03508, EC 4.1.1.48). Catalysed by indole-3-glycerol phosphate synthase: ACWT_1684.
Step 5: Indoleglycerol phosphate <=> L-Tryptophan. L-Serine + Indoleglycerol phosphate <=> L-Tryptophan + D-Glyceraldehyde 3-phosphate + H2O (R02722, EC 4.2.1.20). Catalysed by tryptophan synthase alpha chain: ACWT_1686, ACWT_2524; tryptophan synthase beta chain: ACWT_1685, ACWT_2525.

## Reaction sequence 58
Step 1: L-Glutamine <=> Carbamoyl phosphate. Reaction R00575 (ACWT_6341, ACWT_6342), as in step 2 of reaction sequence 26.
Step 2: Carbamoyl phosphate <=> N-Carbamoyl-L-aspartate. Carbamoyl phosphate + L-Aspartate <=> Orthophosphate + N-Carbamoyl-L-aspartate (R01397, EC 2.1.3.2). Catalysed by aspartate carbamoyltransferase catalytic subunit: ACWT_6344.
Step 3: N-Carbamoyl-L-aspartate <=> (S)-Dihydroorotate. (S)-Dihydroorotate + H2O <=> N-Carbamoyl-L-aspartate (R01993, EC 3.5.2.3). Catalysed by dihydroorotase: ACWT_6343, ACWT_6379.
Step 4: (S)-Dihydroorotate <=> Orotate. (S)-Dihydroorotate + Quinone <=> Orotate + Hydroquinone (R01868, EC 1.3.5.2). Catalysed by dihydroorotate dehydrogenase: ACWT_6340.
Step 5: Orotate + 5-Phospho-alpha-D-ribose 1-diphosphate <=> Orotidine 5'-phosphate. Orotidine 5'-phosphate + Diphosphate <=> Orotate + 5-Phospho-alpha-D-ribose 1-diphosphate (R01870, EC 2.4.2.10). Catalysed by orotate phosphoribosyltransferase: ACWT_7989.
Step 6: Orotidine 5'-phosphate <=> UMP. Orotidine 5'-phosphate <=> UMP + CO2 (R00965, EC 4.1.1.23). Catalysed by orotidine-5'-phosphate decarboxylase: ACWT_6338.

## Reaction sequence 59
Step 1: 5-Amino-6-(1-D-ribitylamino)uracil <=> 5-Amino-5-(4-hydroxybenzyl)-6-(D-ribitylimino)-5,6-dihydrouracil. 5-Amino-6-(1-D-ribitylamino)uracil + L-Tyrosine + S-Adenosyl-L-methionine <=> 5-Amino-5-(4-hydroxybenzyl)-6-(D-ribitylimino)-5,6-dihydrouracil + Iminoglycine + L-Methionine + 5'-Deoxyadenosine (R12161, EC 2.5.1.147). Catalysed by FO synthase: ACWT_0932.
Step 2: 5-Amino-5-(4-hydroxybenzyl)-6-(D-ribitylimino)-5,6-dihydrouracil <=> 7,8-Didemethyl-8-hydroxy-5-deazariboflavin. 5-Amino-5-(4-hydroxybenzyl)-6-(D-ribitylimino)-5,6-dihydrouracil + S-Adenosyl-L-methionine <=> 7,8-Didemethyl-8-hydroxy-5-deazariboflavin + Ammonia + L-Methionine + 5'-Deoxyadenosine (R12162, EC 4.3.1.32). Catalysed by FO synthase: ACWT_0932.
Step 3: New starting compound: (2S)-2-Phospholactate <=> (2S)-Lactyl-2-diphospho-5'-guanosine. (2S)-2-Phospholactate + GTP <=> (2S)-Lactyl-2-diphospho-5'-guanosine + Diphosphate (R09397, EC 2.7.7.68). Catalysed by 2-phospho-L-lactate/phosphoenolpyruvate guanylyltransferase: ACWT_7210.

The pathway described above: Metabolic pathways - Actinoplanes sp. SE50
KEGG pathway acts01100
